Metabolic pathways - Yersinia pseudotuberculosis IP 32953 (serotype I) (part 6 of 9)
KEGG pathway yps01100
Organism: Yersinia pseudotuberculosis IP 32953 (serotype I) (Prokaryotes > Bacteria > Enterobacteria > Yersinia)
Genes are placed on KEGG's reference pathway by orthology. The organism may not use every step.

## Further reactions
- Glyoxylate + L-Glutamate <=> 2-Oxoglutarate + Glycine. Glycine + 2-Oxoglutarate <=> Glyoxylate + L-Glutamate (R00372, EC 2.6.1.-). Catalysed by 2-aminoadipate transaminase: YPTB1934.
- Glyoxylate <=> Glycine. L-Alanine + Glyoxylate <=> Pyruvate + Glycine (R00369, EC 2.6.1.-). Catalysed by 2-aminoadipate transaminase: YPTB1934.
- Hydroxypyruvate <=> D-Glycerate. D-Glycerate + NADP+ <=> Hydroxypyruvate + NADPH + H+ (R01392, EC 1.1.1.79, 1.1.1.81). Catalysed by glyoxylate/hydroxypyruvate/2-ketogluconate reductase: YPTB3910.
- Uridine <=> alpha-D-Ribose 1-phosphate. Uridine + Orthophosphate <=> Uracil + alpha-D-Ribose 1-phosphate (R01876, EC 2.4.2.2, 2.4.2.3). Catalysed by uridine phosphorylase: udp (YPTB0250); purine/pyrimidine-nucleoside phosphorylase: yaiE.
- D-Xylulose <=> D-Xylulose 5-phosphate. ATP + D-Xylulose <=> ADP + D-Xylulose 5-phosphate (R01639, EC 2.7.1.17). Catalysed by xylulokinase: YPTB1323, xylB (YPTB3892).
- Cob(II)yrinate a,c diamide <=> Adenosyl cobyrinate a,c diamide. 2 ATP + 2 Cob(II)yrinate a,c diamide + [Reduced NADPH---hemoprotein reductase] <=> 2 Triphosphate + 2 Adenosyl cobyrinate a,c diamide + [Oxidized NADPH---hemoprotein reductase] (R12184, EC 2.5.1.17). Catalysed by cob(I)alamin adenosyltransferase: btuR (YPTB2136).
- 5-Carboxy-2-pentenoyl-CoA <=> (3S)-3-Hydroxyadipyl-CoA. 5-Carboxy-2-pentenoyl-CoA + H2O <=> (3S)-3-Hydroxyadipyl-CoA (R06942, EC 4.2.1.17). Catalysed by 3-hydroxyacyl-CoA dehydrogenase / enoyl-CoA hydratase / 3-hydroxybutyryl-CoA epimerase: faoA; 3-hydroxyacyl-CoA dehydrogenase / enoyl-CoA hydratase / 3-hydroxybutyryl-CoA epimerase / enoyl-CoA isomerase: fadB.
- (3S)-3-Hydroxyadipyl-CoA <=> 3-Oxoadipyl-CoA. (3S)-3-Hydroxyadipyl-CoA + NAD+ <=> 3-Oxoadipyl-CoA + NADH + H+ (R06941, EC 1.1.1.35). Catalysed by 3-hydroxyacyl-CoA dehydrogenase / enoyl-CoA hydratase / 3-hydroxybutyryl-CoA epimerase: faoA; 3-hydroxyacyl-CoA dehydrogenase / enoyl-CoA hydratase / 3-hydroxybutyryl-CoA epimerase / enoyl-CoA isomerase: fadB.
- 3-Oxoadipyl-CoA <=> Succinyl-CoA. Succinyl-CoA + Acetyl-CoA <=> CoA + 3-Oxoadipyl-CoA (R00829, EC 2.3.1.16). Catalysed by acetyl-CoA acyltransferase: fadA, YPTB2637.
- 3,4-Dihydroxy-L-phenylalanine <=> 4,5-seco-Dopa. 3,4-Dihydroxy-L-phenylalanine + Oxygen <=> 4,5-seco-Dopa (R08836, EC 1.13.11.-). Catalysed by 4,5-DOPA dioxygenase extradiol: YPTB3403.
- Coproporphyrin III <=> Fe-coproporphyrin III. Fe-coproporphyrin III + 2 H+ <=> Coproporphyrin III + Fe2+ (R11329, EC 4.99.1.9). Catalysed by protoporphyrin/coproporphyrin ferrochelatase: hemH.
- L-Leucine <=> 4-Methyl-2-oxopentanoate. L-Leucine + 2-Oxoglutarate <=> 4-Methyl-2-oxopentanoate + L-Glutamate (R01090, EC 2.6.1.42). Catalysed by branched-chain amino acid aminotransferase: ilvE.
- Oxaloacetate <=> L-Aspartate. L-Aspartate + 2-Oxoglutarate <=> Oxaloacetate + L-Glutamate (R00355, EC 2.6.1.1). Catalysed by aspartate aminotransferase: aspC.
- Pyruvate <=> L-Alanine. L-Alanine + 2-Oxoglutarate <=> Pyruvate + L-Glutamate (R00258, EC 2.6.1.2). Catalysed by alanine-synthesizing transaminase: aat (YPTB2589).
- N-Acetyl-L-citrulline <=> L-Citrulline. N-Acetyl-L-citrulline + H2O <=> Acetate + L-Citrulline (R09107, EC 3.5.1.16). Catalysed by acetylornithine deacetylase: argE.
- Anthraniloyl-CoA <=> 2-Methylquinolin-4-ol. Anthraniloyl-CoA + 2 Malonyl-CoA <=> 2-Methylquinolin-4-ol + 3 CO2 + 3 CoA (R12049, EC 2.3.1.-). Catalysed by acyl carrier protein: acpP (YPTB2470).
- Indoleglycerol phosphate <=> Indole. Indoleglycerol phosphate <=> Indole + D-Glyceraldehyde 3-phosphate (R02340, EC 4.2.1.20). Catalysed by tryptophan synthase alpha chain: trpA; tryptophan synthase beta chain: trpB.
- Acetate <=> Acetyl-CoA. ATP + Acetate + CoA <=> AMP + Diphosphate + Acetyl-CoA (R00235, EC 6.2.1.1). Catalysed by acetyl-CoA synthetase: rcs (YPTB0308).
- CO2 <=> Formate. CO2 + Hydrogen <=> Formate (R12754, EC 1.17.98.5). Catalysed by formate dehydrogenase (hydrogenase) / hydrogen-dependent carbon dioxide reductase: fdhF (YPTB0398).
- 5,10-Methylenetetrahydrofolate <=> 5-Methyltetrahydrofolate. 5-Methyltetrahydrofolate + NAD+ <=> 5,10-Methylenetetrahydrofolate + NADH + H+ (R07168, EC 1.5.1.54). Catalysed by methylenetetrahydrofolate reductase (NADH): metF (YPTB0107), YPTB0345.
- L-Lysine <=> Cadaverine. L-Lysine <=> Cadaverine + CO2 (R00462, EC 4.1.1.18). Catalysed by lysine decarboxylase: YPTB1541.
- Thiamin monophosphate <=> Thiamine. Thiamin monophosphate + H2O <=> Thiamine + Orthophosphate (R02135, EC 3.1.3.1, 3.1.3.100). Catalysed by alkaline phosphatase: phoA; ribosome biogenesis GTPase / thiamine phosphate phosphatase: YPTB0417.
- L-Tryptophan <=> Tryptamine. L-Tryptophan <=> Tryptamine + CO2 (R00685, EC 4.1.1.105, 4.1.1.28). Catalysed by aromatic-L-amino-acid/L-tryptophan decarboxylase: YPTB1234.
- (S)-Allantoin <=> Allantoate. (S)-Allantoin + H2O <=> Allantoate (R02425, EC 3.5.2.5). Catalysed by allantoinase: YPTB2962.
- L-Threonine <=> 2-Oxobutanoate. L-Threonine <=> 2-Oxobutanoate + Ammonia (R00996, EC 4.3.1.19). Catalysed by threonine dehydratase: ilvA (YPTB0138), YPTB3901.
- (Gal)1 (GlcNAc)2 (S)1 <=> (Gal)1 (GlcNAc)1 (S)1. G13074 + H2O <=> G01391 + N-Acetyl-D-glucosamine (R07809, EC 3.2.1.52). Catalysed by hexosaminidase: YPTB1123.
- (Gal)1 (GlcNAc)2 (S)2 <=> (Gal)1 (GlcNAc)1 (S)1. G13073 + H2O <=> G01391 + N-Acetyl-D-glucosamine 6-sulfate (R07810, EC 3.2.1.52). Catalysed by hexosaminidase: YPTB1123.
- 7,8-Dihydroneopterin 3'-triphosphate <=> 6-Pyruvoyltetrahydropterin. 7,8-Dihydroneopterin 3'-triphosphate <=> 6-Pyruvoyltetrahydropterin + Triphosphate (R04286, EC 4.2.3.12). Catalysed by 6-pyruvoyltetrahydropterin/6-carboxytetrahydropterin synthase: ygcM.
- N-Acetyl-D-mannosamine <=> N-Acetyl-D-mannosamine 6-phosphate. ATP + N-Acetyl-D-mannosamine <=> ADP + N-Acetyl-D-mannosamine 6-phosphate (R02705, EC 2.7.1.60). Catalysed by N-acylmannosamine kinase: YPTB2739.
- L-Tyrosine <=> Tyramine. L-Tyrosine <=> Tyramine + CO2 (R00736, EC 4.1.1.28). Catalysed by aromatic-L-amino-acid/L-tryptophan decarboxylase: YPTB1234.
- Ammonia <=> L-Glutamine. ATP + L-Glutamate + Ammonia <=> ADP + Orthophosphate + L-Glutamine (R00253, EC 6.3.1.2). Catalysed by glutamine synthetase: glnA (YPTB0024).
- (2R)-3-Sulfolactate <=> 3-Sulfopyruvate. (2R)-3-Sulfolactate + NAD+ <=> 3-Sulfopyruvate + NADH + H+ (R07136, EC 1.1.1.37). Catalysed by malate dehydrogenase: mdh.
- 3-Oxopropanoate <=> Acetyl-CoA. 3-Oxopropanoate + CoA + NAD+ <=> Acetyl-CoA + CO2 + NADH + H+ (R00705, EC 1.2.1.18, 1.2.1.27). Catalysed by malonate-semialdehyde dehydrogenase (acetylating) / methylmalonate-semialdehyde dehydrogenase: YPTB1071.
- 3-Oxopropanoate <=> Acetyl-CoA. 3-Oxopropanoate + CoA + NADP+ <=> Acetyl-CoA + CO2 + NADPH + H+ (R00706, EC 1.2.1.18). Catalysed by malonate-semialdehyde dehydrogenase (acetylating) / methylmalonate-semialdehyde dehydrogenase: YPTB1071.
- O-Phospho-L-homoserine <=> L-Threonine. O-Phospho-L-homoserine + H2O <=> L-Threonine + Orthophosphate (R01466, EC 4.2.3.1). Catalysed by threonine synthase: thrC (YPTB0604).
- Reduced FMN <=> FMN. Reduced FMN + NAD+ <=> FMN + NADH + H+ (R05705, EC 1.5.1.36, 1.5.1.41). Catalysed by flavin reductase (NADH): hpaC (YPTB1646); NAD(P)H-flavin reductase: fadI (YPTB0265).
- 1-Dephospho-KDO2-lipid A <=> 1-PEtN-KDO2-lipid A. Phosphatidylethanolamine + 1-Dephospho-KDO2-lipid A <=> Diacylglycerol + 1-PEtN-KDO2-lipid A (R12202, EC 2.7.8.43). Catalysed by lipid A ethanolaminephosphotransferase: YPTB2291.
- L-Serine <=> Pyruvate. L-Serine <=> Pyruvate + Ammonia (R00220, EC 4.3.1.17, 4.3.1.19). Catalysed by L-serine dehydratase: sdaA (YPTB1647); threonine dehydratase: ilvA, YPTB3901.
- 8-Amino-7-(carboxyamino)nonanoate <=> Dethiobiotin. 8-Amino-7-(carboxyamino)nonanoate + ATP <=> Dethiobiotin + ADP + Orthophosphate (R12934, EC 6.3.3.3). Catalysed by dethiobiotin synthetase: bioD.
- Decaprenol phosphate + UDP-N-acetyl-D-glucosamine <=> GlcNAc-pyrophosphoryldecaprenol. UDP-N-acetyl-D-glucosamine + Decaprenol phosphate <=> UMP + GlcNAc-pyrophosphoryldecaprenol (R12075, EC 2.7.8.35). Catalysed by UDP-GlcNAc:undecaprenyl-phosphate/decaprenyl-phosphate GlcNAc-1-phosphate transferase: rfe (YPTB0168).
- S-Adenosyl-L-methionine <=> S-Adenosyl-L-homocysteine. S-Adenosyl-L-methionine + DNA cytosine <=> S-Adenosyl-L-homocysteine + 5-Methylcytosine in DNA (R04858, EC 2.1.1.37). Catalysed by DNA (cytosine-5)-methyltransferase 1: YPTB1799.
- 1D-myo-Inositol 3-phosphate <=> myo-Inositol. 1D-myo-Inositol 3-phosphate + H2O <=> myo-Inositol + Orthophosphate (R01187, EC 3.1.3.25). Catalysed by myo-inositol-1(or 4)-monophosphatase: suhB (YPTB2862).
- L-Arginine <=> Agmatine. L-Arginine <=> Agmatine + CO2 (R00566, EC 4.1.1.19). Catalysed by arginine decarboxylase: YPTB1241; arginine decarboxylase: speA (YPTB3202).
- 5-Hydroxy-L-tryptophan <=> Serotonin. 5-Hydroxy-L-tryptophan <=> Serotonin + CO2 (R02701, EC 4.1.1.28). Catalysed by aromatic-L-amino-acid/L-tryptophan decarboxylase: YPTB1234.
- 3,4-Dihydroxy-L-phenylalanine <=> Dopamine. 3,4-Dihydroxy-L-phenylalanine <=> Dopamine + CO2 (R02080, EC 4.1.1.28). Catalysed by aromatic-L-amino-acid/L-tryptophan decarboxylase: YPTB1234.
- 6-Phospho-D-gluconate <=> 2-Dehydro-3-deoxy-6-phospho-D-gluconate. 6-Phospho-D-gluconate <=> 2-Dehydro-3-deoxy-6-phospho-D-gluconate + H2O (R02036, EC 4.2.1.12). Catalysed by phosphogluconate dehydratase: edd (YPTB2565).
- (S)-Malate <=> Pyruvate + CO2. (S)-Malate + NADP+ <=> Pyruvate + CO2 + NADPH + H+ (R00216, EC 1.1.1.40). Catalysed by malate dehydrogenase (oxaloacetate-decarboxylating)(NADP+): maeB (YPTB2756).
- sn-Glycerol 3-phosphate <=> 1-Acyl-sn-glycerol 3-phosphate. sn-Glycerol 3-phosphate + Acyl-CoA <=> 1-Acyl-sn-glycerol 3-phosphate + CoA (R00851, EC 2.3.1.15). Catalysed by glycerol-3-phosphate O-acyltransferase: pslB (YPTB0368).
- 1-Acyl-sn-glycerol 3-phosphate <=> Phosphatidate. Phosphatidate + CoA <=> 1-Acyl-sn-glycerol 3-phosphate + Acyl-CoA (R02241, EC 2.3.1.51). Catalysed by 1-acyl-sn-glycerol-3-phosphate acyltransferase: plsC (YPTB3391).
- (S)-1-Pyrroline-5-carboxylate <=> L-Proline. L-Proline + NAD+ <=> (S)-1-Pyrroline-5-carboxylate + NADH + H+ (R01248, EC 1.5.1.2). Catalysed by pyrroline-5-carboxylate reductase: proC.
- 1,6-Anhydro-N-acetyl-beta-muramate <=> N-Acetylmuramic acid 6-phosphate. ATP + 1,6-Anhydro-N-acetyl-beta-muramate + H2O <=> ADP + N-Acetylmuramic acid 6-phosphate (R12755, EC 2.7.1.170). Catalysed by anhydro-N-acetylmuramic acid kinase: YPTB2286.
- Prephenate <=> L-Arogenate. Oxaloacetate + L-Arogenate <=> L-Aspartate + Prephenate (R01731, EC 2.6.1.57). Catalysed by aromatic-amino-acid transaminase: tyrB.
- alpha-D-Glucose 6-phosphate <=> D-Glucose 1-phosphate. D-Glucose 1-phosphate <=> alpha-D-Glucose 6-phosphate (R00959, EC 5.4.2.2). Catalysed by phosphoglucomutase: pgm.
- Pectin <=> Pectate. Pectin + n H2O <=> n Methanol + Pectate (R02362, EC 3.1.1.11). Catalysed by pectinesterase: YPTB0569.
- L-Ornithine <=> D-Ornithine (R00672, EC 5.1.1.10). Catalysed by amino-acid racemase: YPTB2625; amino-acid racemase: YPTB2392.
- L-Arogenate <=> L-Phenylalanine. L-Arogenate <=> L-Phenylalanine + H2O + CO2 (R00691, EC 4.2.1.51, 4.2.1.91). Catalysed by cyclohexadienyl dehydratase: YPTB0789; chorismate mutase / prephenate dehydratase: pheA.
- N-Acetyl-D-glucosamine <=> N-Acetyl-D-glucosamine 6-phosphate. ATP + N-Acetyl-D-glucosamine <=> ADP + N-Acetyl-D-glucosamine 6-phosphate (R01201, EC 2.7.1.59). Catalysed by N-acetylglucosamine kinase: YPTB2439.
- L-Ornithine <=> Putrescine. L-Ornithine <=> Putrescine + CO2 (R00670, EC 4.1.1.17). Catalysed by ornithine decarboxylase: speC (YPTB3232).
- N-Acylsphingosine <=> Glucosylceramide. UDP-glucose + N-Acylsphingosine <=> UDP + Glucosylceramide (R01497, EC 2.4.1.80). Catalysed by ceramide glucosyltransferase: YPTB1976.
- Hexadecanoic acid <=> Palmitoyl-CoA. ATP + Hexadecanoic acid + CoA <=> AMP + Palmitoyl-CoA + Diphosphate (R01280, EC 6.2.1.3). Catalysed by long-chain-fatty-acid---CoA ligase: YPTB0674, fadD (YPTB2057).
- Ubiquinone + NADH + H+ => Ubiquinol + NAD+. Ubiquinone + NADH + H+ + 4 H+ <=> Ubiquinol + NAD+ + 4 H+ (R11945, EC 7.1.1.2). Catalysed by NADH-quinone oxidoreductase subunit A: nuoA (YPTB2587); NADH-quinone oxidoreductase subunit B: nuoB (YPTB2586); NADH-quinone oxidoreductase subunit E: nuoE (YPTB2584); NADH-quinone oxidoreductase subunit F: nuoF (YPTB2583); NADH-quinone oxidoreductase subunit G: nuoG (YPTB2582); NADH-quinone oxidoreductase subunit H: nuoH (YPTB2581); NADH-quinone oxidoreductase subunit I: nuoI (YPTB2580); NADH-quinone oxidoreductase subunit J: nuoJ (YPTB2579); NADH-quinone oxidoreductase subunit K: nuoK (YPTB2578); NADH-quinone oxidoreductase subunit L: nuoL (YPTB2577); NADH-quinone oxidoreductase subunit M: nuoM (YPTB2576); NADH-quinone oxidoreductase subunit N: nuoN (YPTB2575); NADH-quinone oxidoreductase subunit C/D: nuoD (YPTB2585).
- D-Ribose 5-phosphate <=> 5-Phospho-alpha-D-ribose 1-diphosphate. ATP + D-Ribose 5-phosphate <=> AMP + 5-Phospho-alpha-D-ribose 1-diphosphate (R01049, EC 2.7.6.1). Catalysed by ribose-phosphate pyrophosphokinase: prsA (YPTB2001).
- 2-Oxoadipate <=> Glutaryl-CoA. 2-Oxoadipate + CoA + NAD+ <=> Glutaryl-CoA + CO2 + NADH + H+ (R01933, EC 1.2.1.-). Catalysed by dihydrolipoyl dehydrogenase: YPTB0118, lpdA; 2-oxoglutarate dehydrogenase E2 component (dihydrolipoamide succinyltransferase): sucB.
- Cadaverine <=> N-Hydroxycadaverine. Cadaverine + FADH2 + Oxygen <=> N-Hydroxycadaverine + FAD + H2O (R13598, EC 1.14.13.-). Catalysed by putrescine/cadaverine/1,3-diaminopropane N-hydroxylase: alcA (YPTB1542).
- N-Hydroxycadaverine <=> N1-Hydroxy-N1-succinylcadaverine. N-Hydroxycadaverine + Succinyl-CoA <=> N1-Hydroxy-N1-succinylcadaverine + CoA (R13599, EC 2.3.1.-). Catalysed by hydroxycadaverine acyltransferase: alcB (YPTB1543).
- Malonyl-[acyl-carrier protein] + Hexadecanoyl-[acp] <=> 3-Oxostearoyl-[acp]. Hexadecanoyl-[acp] + Malonyl-[acyl-carrier protein] <=> 3-Oxostearoyl-[acp] + Acyl-carrier protein + CO2 (R07762, EC 2.3.1.179, 2.3.1.41). Catalysed by 3-oxoacyl-[acyl-carrier-protein] synthase I: YPTB1473, fabB; 3-oxoacyl-[acyl-carrier-protein] synthase II: fabF2, fabF.
- 3-Oxostearoyl-[acp] <=> (3R)-3-Hydroxyoctadecanoyl-[acyl-carrier protein]. 3-Oxostearoyl-[acp] + NADPH + H+ <=> (3R)-3-Hydroxyoctadecanoyl-[acyl-carrier protein] + NADP+ (R07763, EC 1.1.1.100). Catalysed by 3-oxoacyl-[acyl-carrier protein] reductase: YPTB1474, fabG.
- (3R)-3-Hydroxyoctadecanoyl-[acyl-carrier protein] <=> (2E)-Octadecenoyl-[acp]. (3R)-3-Hydroxyoctadecanoyl-[acyl-carrier protein] <=> (2E)-Octadecenoyl-[acp] + H2O (R07764, EC 2.3.1.-, 4.2.1.-). Catalysed by 3-hydroxyacyl-[acyl-carrier-protein] dehydratase: YPTB1472, fabZ.
- Octanoic acid <=> [Lipoyl-carrier protein E2]-N6-octanoyl-L-lysine. ATP + Octanoic acid + Lipoyl-carrier protein E2 <=> [Lipoyl-carrier protein E2]-N6-octanoyl-L-lysine + AMP + Diphosphate (R12429, EC 6.3.1.20). Catalysed by lipoate---protein ligase: lplA (YPTB2322).
- Retinol <=> Retinal. Retinol + NAD+ <=> Retinal + NADH + H+ (R02124, EC 1.1.1.1). Catalysed by S-(hydroxymethyl)glutathione dehydrogenase / alcohol dehydrogenase: YPTB1517.
- CoA <=> Acyl-carrier protein. CoA + Apo-[acyl-carrier protein] <=> Adenosine 3',5'-bisphosphate + Acyl-carrier protein (R01625, EC 2.7.8.7). Catalysed by holo-[acyl-carrier protein] synthase: acpS (YPTB2886); enterobactin synthetase component D / holo-[acyl-carrier protein] synthase: YPTB1607.
- Acyl-carrier protein <=> Pantetheine 4'-phosphate. Acyl-carrier protein + H2O <=> Pantetheine 4'-phosphate + Apo-[acyl-carrier protein] (R01623, EC 3.1.4.14). Catalysed by acyl carrier protein phosphodiesterase: yajB (YPTB0926).
- Pantetheine 4'-phosphate <=> Dephospho-CoA. Dephospho-CoA + H2O <=> Pantetheine 4'-phosphate + AMP (R03036, EC 3.6.1.9). Catalysed by nucleoside triphosphate diphosphatase: mazG (YPTB0753).
- (S)-3-Hydroxybutanoyl-CoA <=> (R)-3-Hydroxybutanoyl-CoA (R03276, EC 5.1.2.3). Catalysed by 3-hydroxyacyl-CoA dehydrogenase / enoyl-CoA hydratase / 3-hydroxybutyryl-CoA epimerase: faoA; 3-hydroxyacyl-CoA dehydrogenase / enoyl-CoA hydratase / 3-hydroxybutyryl-CoA epimerase / enoyl-CoA isomerase: fadB.
- Crotonoyl-CoA <=> Butanoyl-CoA. Butanoyl-CoA + NAD+ <=> Crotonoyl-CoA + NADH + H+ (R01171, EC 1.3.1.44). Catalysed by enoyl-[acyl-carrier protein] reductase / trans-2-enoyl-CoA reductase (NAD+): YPTB3950.
- 3-Oxopropanoate <=> beta-Alanine. beta-Alanine + 2-Oxoglutarate <=> 3-Oxopropanoate + L-Glutamate (R00908, EC 2.6.1.19). Catalysed by 4-aminobutyrate aminotransferase: goaG.
- Propanoyl-CoA <=> Propanoyl phosphate. Propanoyl-CoA + Orthophosphate <=> Propanoyl phosphate + CoA (R00921, EC 2.3.1.8). Catalysed by phosphate acetyltransferase: pta.
- Propanoyl-CoA <=> 2-Methylacetoacetyl-CoA. Propanoyl-CoA + Acetyl-CoA <=> CoA + 2-Methylacetoacetyl-CoA (R00927, EC 2.3.1.16). Catalysed by acetyl-CoA acyltransferase: fadA, YPTB2637.
- 2,5-Dichloro-4-oxohex-2-enedioate <=> 2,5-Dichloro-carboxymethylenebut-2-en-4-olide. 2,5-Dichloro-carboxymethylenebut-2-en-4-olide + H2O <=> 2,5-Dichloro-4-oxohex-2-enedioate (R06835, EC 3.1.1.45). Catalysed by carboxymethylenebutenolidase: YPTB0249.
- Fumarate <=> L-Aspartate. L-Aspartate <=> Fumarate + Ammonia (R00490, EC 4.3.1.1). Catalysed by aspartate ammonia-lyase: aspA (YPTB0402).
- L-Glutamate <=> L-Glutamine. L-Glutamine + H2O <=> L-Glutamate + Ammonia (R00256, EC 3.5.1.2, 6.3.5.5). Catalysed by glutaminase: YPTB1937, YPTB3221; carbamoyl-phosphate synthase large subunit: carB; carbamoyl-phosphate synthase small subunit: carA.
- 2-Oxoglutaramate <=> 2-Oxoglutarate. 2-Oxoglutaramate + H2O <=> 2-Oxoglutarate + Ammonia (R00269, EC 3.5.1.3). Catalysed by omega-amidase: yafV (YPTB0872).
- L-Glutamate <=> D-Glutamate (R00260, EC 5.1.1.3). Catalysed by glutamate racemase: murI (YPTB0126).
- 2-Oxoglutarate <=> L-Glutamate. 2 L-Glutamate + NADP+ <=> L-Glutamine + 2-Oxoglutarate + NADPH + H+ (R00114, EC 1.4.1.13). Catalysed by glutamate synthase (NADPH) large chain: gltB; glutamate synthase (NADPH) small chain: gltD.
- L-Glutamate <=> (S)-1-Pyrroline-5-carboxylate. (S)-1-Pyrroline-5-carboxylate + NAD+ + 2 H2O <=> L-Glutamate + NADH + H+ (R00707, EC 1.2.1.88). Catalysed by RHH-type transcriptional regulator, proline utilization regulon repressor / proline dehydrogenase / delta 1-pyrroline-5-carboxylate dehydrogenase: putA.
- Glyoxylate <=> Glycolate. Glycolate + NADP+ <=> Glyoxylate + NADPH + H+ (R00465, EC 1.1.1.79). Catalysed by glyoxylate/hydroxypyruvate/2-ketogluconate reductase: YPTB3910.
- (4R)-4-Hydroxy-2-oxoglutarate <=> L-erythro-4-Hydroxyglutamate. L-erythro-4-Hydroxyglutamate + 2-Oxoglutarate <=> (4R)-4-Hydroxy-2-oxoglutarate + L-Glutamate (R05052, EC 2.6.1.1). Catalysed by aspartate aminotransferase: aspC.
- L-erythro-4-Hydroxyglutamate <=> L-1-Pyrroline-3-hydroxy-5-carboxylate. L-1-Pyrroline-3-hydroxy-5-carboxylate + NAD+ + 2 H2O <=> L-erythro-4-Hydroxyglutamate + NADH + H+ (R04444, EC 1.2.1.88). Catalysed by RHH-type transcriptional regulator, proline utilization regulon repressor / proline dehydrogenase / delta 1-pyrroline-5-carboxylate dehydrogenase: putA.
- L-erythro-4-Hydroxyglutamate <=> L-1-Pyrroline-3-hydroxy-5-carboxylate. L-1-Pyrroline-3-hydroxy-5-carboxylate + NADP+ + 2 H2O <=> L-erythro-4-Hydroxyglutamate + NADPH + H+ (R04445, EC 1.2.1.88). Catalysed by RHH-type transcriptional regulator, proline utilization regulon repressor / proline dehydrogenase / delta 1-pyrroline-5-carboxylate dehydrogenase: putA.
- L-erythro-4-Hydroxyglutamate <=> L-4-Hydroxyglutamate semialdehyde. L-erythro-4-Hydroxyglutamate + NADH + H+ <=> L-4-Hydroxyglutamate semialdehyde + NAD+ + H2O (R05051, EC 1.2.1.88). Catalysed by RHH-type transcriptional regulator, proline utilization regulon repressor / proline dehydrogenase / delta 1-pyrroline-5-carboxylate dehydrogenase: putA.
- Pyridoxine <=> Pyridoxine phosphate. ATP + Pyridoxine <=> ADP + Pyridoxine phosphate (R01909, EC 2.7.1.35). Catalysed by pyridoxine kinase: pdxY (YPTB2282).
- Glycine <=> L-2-Amino-3-oxobutanoic acid. Acetyl-CoA + Glycine <=> CoA + L-2-Amino-3-oxobutanoic acid (R00371, EC 2.3.1.29). Catalysed by glycine C-acetyltransferase: kbl (YPTB0056).
- Glycine <=> L-Threonine. L-Threonine <=> Glycine + Acetaldehyde (R00751, EC 4.1.2.48). Catalysed by threonine aldolase: ltaA (YPTB1383).
- L-Threonine <=> L-2-Amino-3-oxobutanoic acid. L-Threonine + NAD+ <=> L-2-Amino-3-oxobutanoic acid + NADH + H+ (R01465, EC 1.1.1.103). Catalysed by threonine 3-dehydrogenase: tdh (YPTB0057).
- Ammonia <=> Hydroxylamine. Ammonia + NAD+ + H2O <=> Hydroxylamine + NADH + H+ (R00143, EC 1.7.99.1). Catalysed by hydroxylamine reductase: hcp (YPTB1386).
- Carbamoyl phosphate + Oxamate <=> Oxalureate. Carbamoyl phosphate + Oxamate <=> Orthophosphate + Oxalureate (R02937, EC 2.1.3.5). Catalysed by oxamate carbamoyltransferase: YPTB0862.
- Pyruvate <=> (S)-Lactate. (S)-Lactate + 2 Ferricytochrome c <=> Pyruvate + 2 Ferrocytochrome c + 2 H+ (R00196, EC 1.1.2.3). Catalysed by L-lactate dehydrogenase (cytochrome): lldD (YPTB1578).
- Acetate <=> Acetyl adenylate. ATP + Acetate <=> Diphosphate + Acetyl adenylate (R00316, EC 6.2.1.1). Catalysed by acetyl-CoA synthetase: rcs.
- Acetyl adenylate <=> Acetyl-CoA. Acetyl adenylate + CoA <=> AMP + Acetyl-CoA (R00236, EC 6.2.1.1). Catalysed by acetyl-CoA synthetase: rcs.
- Acetaldehyde <=> Acetate. Acetaldehyde + NADP+ + H2O <=> Acetate + NADPH + H+ (R00711, EC 1.2.1.-). Catalysed by aldehyde dehydrogenase: YPTB2197.
- Methylphosphonate <=> alpha-D-Ribose 1-methylphosphonate 5-triphosphate. ATP + Methylphosphonate <=> alpha-D-Ribose 1-methylphosphonate 5-triphosphate + Adenine (R10185, EC 2.7.8.37). Catalysed by alpha-D-ribose 1-methylphosphonate 5-triphosphate synthase subunit PhnL: phnL (YPTB0511); alpha-D-ribose 1-methylphosphonate 5-triphosphate synthase subunit PhnI: phnI (YPTB0514); alpha-D-ribose 1-methylphosphonate 5-triphosphate synthase subunit PhnH: phnH (YPTB0515); alpha-D-ribose 1-methylphosphonate 5-triphosphate synthase subunit PhnG: phnG (YPTB0516).
- alpha-D-Ribose 1-methylphosphonate 5-triphosphate <=> alpha-D-Ribose 1-methylphosphonate 5-phosphate. alpha-D-Ribose 1-methylphosphonate 5-triphosphate + H2O <=> alpha-D-Ribose 1-methylphosphonate 5-phosphate + Diphosphate (R10186, EC 3.6.1.63). Catalysed by alpha-D-ribose 1-methylphosphonate 5-triphosphate diphosphatase: phnM (YPTB0510).
- alpha-D-Ribose 1-methylphosphonate 5-phosphate <=> alpha-D-Ribose 1,2-cyclic phosphate 5-phosphate. alpha-D-Ribose 1-methylphosphonate 5-phosphate + S-Adenosyl-L-methionine + Reduced acceptor <=> alpha-D-Ribose 1,2-cyclic phosphate 5-phosphate + Methane + L-Methionine + 5'-Deoxyadenosine + Acceptor (R10204, EC 4.7.1.1). Catalysed by alpha-D-ribose 1-methylphosphonate 5-phosphate C-P lyase: phnJ (YPTB0513).
- alpha-D-Ribose 1,2-cyclic phosphate 5-phosphate <=> D-Ribose 1,5-bisphosphate. alpha-D-Ribose 1,2-cyclic phosphate 5-phosphate + H2O <=> D-Ribose 1,5-bisphosphate (R10205, EC 3.1.4.55). Catalysed by phosphoribosyl 1,2-cyclic phosphate phosphodiesterase: phnP (YPTB0508).
- D-Ribose 1,5-bisphosphate <=> 5-Phospho-alpha-D-ribose 1-diphosphate. D-Ribose 1,5-bisphosphate + ATP <=> 5-Phospho-alpha-D-ribose 1-diphosphate + ADP (R06836, EC 2.7.4.23). Catalysed by ribose 1,5-bisphosphokinase: phnN (YPTB0509).
- Acetyl phosphate <=> Acetate. Acetyl phosphate + H2O <=> Acetate + Orthophosphate (R00317, EC 3.6.1.7). Catalysed by acylphosphatase: YPTB1464.
- Pyruvate <=> Acetyl-CoA. Acetyl-CoA + Formate <=> CoA + Pyruvate (R00212, EC 2.3.1.54). Catalysed by formate C-acetyltransferase: pflB (YPTB1408).
- Pyruvate <=> (R)-Lactate. (R)-Lactate + NAD+ <=> Pyruvate + NADH + H+ (R00704, EC 1.1.1.28). Catalysed by D-lactate dehydrogenase (quinone): dld (YPTB1218); D-lactate dehydrogenase: ldhA (YPTB2248).
- Pyruvate <=> L-Cysteine. L-Cysteine + H2O <=> Hydrogen sulfide + Pyruvate + Ammonia (R00782, EC 4.4.1.13). Catalysed by cysteine-S-conjugate beta-lyase: metC; cysteine-S-conjugate beta-lyase: YPTB2200, YPTB2726.
- L-Cystine <=> Thiocysteine. L-Cystine + H2O <=> Pyruvate + Ammonia + Thiocysteine (R02408, EC 4.4.1.13). Catalysed by cysteine-S-conjugate beta-lyase: metC; cysteine-S-conjugate beta-lyase: YPTB2200, YPTB2726.
- L-Cysteate <=> 3-Sulfopyruvate. L-Cysteate + 2-Oxoglutarate <=> 3-Sulfopyruvate + L-Glutamate (R02433, EC 2.6.1.1). Catalysed by aspartate aminotransferase: aspC.
- D-Alanine <=> D-Alanyl-D-alanine. ATP + 2 D-Alanine <=> ADP + Orthophosphate + D-Alanyl-D-alanine (R01150, EC 6.3.2.4). Catalysed by D-alanine-D-alanine ligase: ddlB (YPTB0690).
- Pyruvate <=> Mercaptopyruvate. Mercaptopyruvate + Thioredoxin <=> Hydrogen sulfide + Pyruvate + Thioredoxin disulfide (R03105, EC 2.8.1.2). Catalysed by thiosulfate/3-mercaptopyruvate sulfurtransferase: YPTB1235.
- L-Cysteine <=> D-Cysteine (R00903, EC 5.1.1.10). Catalysed by amino-acid racemase: YPTB2625; amino-acid racemase: YPTB2392.
- D-Cysteine <=> Pyruvate. D-Cysteine + H2O <=> Hydrogen sulfide + Ammonia + Pyruvate (R01874, EC 4.4.1.15). Catalysed by D-cysteine desulfhydrase: YedO (YPTB1717).
- Pyruvate <=> Acetate. Pyruvate + Ubiquinone + H2O <=> Acetate + Ubiquinol + CO2 (R03145, EC 1.2.5.1). Catalysed by pyruvate dehydrogenase (quinone): poxB (YPTB1384).
- 3-Sulfinylpyruvate <=> 3-Sulfino-L-alanine. 3-Sulfino-L-alanine + 2-Oxoglutarate <=> 3-Sulfinylpyruvate + L-Glutamate (R02619, EC 2.6.1.1). Catalysed by aspartate aminotransferase: aspC.
- L-Cysteine + [Enzyme]-cysteine <=> [Enzyme]-S-sulfanylcysteine. [Enzyme]-cysteine + L-Cysteine <=> [Enzyme]-S-sulfanylcysteine + L-Alanine (R07460, EC 2.8.1.7). Catalysed by cysteine desulfurase: YPTB2067, iscS (YPTB2859).
- Pyruvate <=> (R)-Lactate. (R)-Lactate + Quinone <=> Pyruvate + Hydroquinone (R11591, EC 1.1.5.12). Catalysed by D-lactate dehydrogenase (quinone): dld.
- Mercaptopyruvate <=> L-Cysteine. L-Cysteine + 2-Oxoglutarate <=> Mercaptopyruvate + Glutamate (R00896, EC 2.6.1.1). Catalysed by aspartate aminotransferase: aspC.
- Methylglyoxal <=> Hydroxyacetone. Methylglyoxal + NADPH + H+ <=> Hydroxyacetone + NADP+ (R02528, EC 1.1.1.-). Catalysed by NADP-dependent alcohol dehydrogenase: YPTB3387.
- Phosphoenolpyruvate <=> Pyruvate. Nucleoside triphosphate + Pyruvate <=> NDP + Phosphoenolpyruvate (R02320, EC 2.7.1.40). Catalysed by pyruvate kinase: pykA, pykF.
- Oxaloacetate <=> L-Aspartate. L-Aspartate + H2O + Oxygen <=> Oxaloacetate + Ammonia + Hydrogen peroxide (R00357, EC 1.4.3.16). Catalysed by L-aspartate oxidase: nadB.
- 2-Oxoglutarate <=> Succinyl-CoA. 2-Oxoglutarate + CoA + NAD+ <=> Succinyl-CoA + CO2 + NADH + H+ (R08549, EC 1.2.1.105). Catalysed by 2-oxoglutarate dehydrogenase E1 component: sucA; dihydrolipoyl dehydrogenase: YPTB0118, lpdA; 2-oxoglutarate dehydrogenase E2 component (dihydrolipoamide succinyltransferase): sucB.
- D-Glutamate <=> D-Glutamine. D-Glutamine + H2O <=> D-Glutamate + Ammonia (R01579, EC 3.5.1.2). Catalysed by glutaminase: YPTB1937, YPTB3221.
- L-Glutamine <=> D-Glutamine (R00579, EC 5.1.1.10). Catalysed by amino-acid racemase: YPTB2625; amino-acid racemase: YPTB2392.
- (3S)-Citramalyl-CoA <=> Itaconyl-CoA. (3S)-Citramalyl-CoA <=> Itaconyl-CoA + H2O (R02491, EC 4.2.1.56). Catalysed by itaconyl-CoA hydratase: YPTB1925.
- Long-chain acyl-[acyl-carrier protein] <=> 5'-Methylthioadenosine. Acyl-[acyl-carrier protein] + S-Adenosyl-L-methionine <=> Acyl-carrier protein + 5'-Methylthioadenosine + N-Acyl-L-homoserine lactone (R08940, EC 2.3.1.184). Catalysed by acyl homoserine lactone synthase: ypsI (YPTB2499), yspI (YPTB3258).
- Succinate semialdehyde <=> 2,4-Dihydroxyhept-2-enedioate. Succinate semialdehyde + Pyruvate <=> 2,4-Dihydroxyhept-2-enedioate (R01647, EC 4.1.2.52). Catalysed by 4-hydroxy-2-oxoheptanedioate aldolase: hpaI (YPTB1643).
- 2-Methylprop-2-enoyl-CoA <=> (S)-3-Hydroxyisobutyryl-CoA. 2-Methylprop-2-enoyl-CoA + H2O <=> (S)-3-Hydroxyisobutyryl-CoA (R04224, EC 4.2.1.17). Catalysed by 3-hydroxyacyl-CoA dehydrogenase / enoyl-CoA hydratase / 3-hydroxybutyryl-CoA epimerase: faoA; 3-hydroxyacyl-CoA dehydrogenase / enoyl-CoA hydratase / 3-hydroxybutyryl-CoA epimerase / enoyl-CoA isomerase: fadB.
- (S)-Methylmalonate semialdehyde <=> Propanoyl-CoA. (S)-Methylmalonate semialdehyde + CoA + NAD+ <=> Propanoyl-CoA + CO2 + NADH + H+ (R00935, EC 1.2.1.27). Catalysed by malonate-semialdehyde dehydrogenase (acetylating) / methylmalonate-semialdehyde dehydrogenase: YPTB1071.
